One subsystem of Path2Models BMID000000141353, a genome-scale metabolic model of Saccharomyces cerevisiae (strain ATCC 204508 / S288c): 8 reactions and 16 genes.
The model assigns no subsystems; reactions are grouped by the KEGG pathway of their KEGG reaction, so a group may be only a fragment of its pathway. Arrows are two-way because the pipeline did not curate directions.

reaction | equation | compartment | EC | gene rule | PMID
L-Glutamate:ammonia ligase (ADP-forming) | H(+) + L-glutamine zwitterion + ADP + phosphate ⇌ NH4(+) + ATP + L-glutamate | intracellular | 6.3.1.2 | GLN1 or MetaCyc_YPR035W_MONOMER | -
L-Glutamate:NADP+ oxidoreductase (transaminating) | H(+) + 2-oxoglutarate + L-glutamine zwitterion + NADPH ⇌ NADP(+) + 2 L-glutamate | intracellular | 1.4.1.13 | GLT1 or GDH3 or GDH2 or GDH1 | -
L-glutamate:NAD+ oxidoreductase (transaminating) | H(+) + NADH(2-) + 2-oxoglutarate + L-glutamine zwitterion ⇌ NAD(+) + 2 L-glutamate | intracellular | 1.4.1.14 | GLT1 or GDH3 or GDH2 or GDH1 or MetaCyc_YDL171C_MONOMER | -
L-glutamate:NAD+ oxidoreductase (deaminating) | H2O + NAD(+) + L-glutamate ⇌ H(+) + NADH(2-) + NH4(+) + 2-oxoglutarate | intracellular | 1.4.1.2, 1.4.1.3, 1.4.1.4 | GDH2 or GDH3 or GDH1 or GLT1 or MetaCyc_YDL215C_MONOMER | -
L-Glutamate:NADP+ oxidoreductase (deaminating) | H2O + NADP(+) + L-glutamate ⇌ H(+) + NH4(+) + 2-oxoglutarate + NADPH | intracellular | 1.4.1.13, 1.4.1.2, 1.4.1.3, 1.4.1.4 | GDH3 or GDH1 or GLT1 or GDH2 or MetaCyc_YOR375C_MONOMER or MetaCyc_YAL062W_MONOMER | -
Nitrile aminohydrolase | 2 H2O + a nitrile ⇌ NH4(+) + fatty acid anion | intracellular | 3.5.5.1, 3.5.5.2, 3.5.5.5, 3.5.5.7 | MetaCyc_YLR351C_MONOMER or MetaCyc_YJL126W_MONOMER or MetaCyc_YIL164C_MONOMER | -
Carbon-dioxide:ammonia ligase (ADP-forming,carbamate-phosphorylating) | 3 H(+) + carbamoyl phosphate(2-) + 2 ADP + phosphate ⇌ CO(2) + NH4(+) + H2O + 2 ATP | intracellular | 6.3.4.16 | MetaCyc_YJR109C_MONOMER or MetaCyc_YOR303W_MONOMER | -
ethylnitronate:oxygen 2-oxidoreductase (nitrite-forming) | H(+) + nitrite + H2O + flavin mononucleotide + acetaldehyde ⇌ FMNH2 + nitroethane + dioxygen | intracellular | 1.13.12.16 | YJR149W | -

Subsystem: Nitrogen metabolism